output_orthofinder_from_sf301 (PaulineGHG/aucomana): L-arginine biosynthesis III (via N-acetyl-L-citrulline)
Organism: an organism or community that the file does not name
8 reactions and 8 genes.

reaction | equation | compartment | EC | gene rule | PMID
acetylornithine delta-aminotransferase | 2-oxoglutarate + N-acetyl-L-ornithine <-> N-acetyl-L-glutamate 5-semialdehyde + L-glutamate | cytosol | - | ECIAI1_3498 | -
N-acetyl-gamma-glutamylphosphate reductase | N-acetyl-L-glutamate 5-semialdehyde + NADP+ + phosphate <-> H+ + N-acetylglutamyl-phosphate + NADPH | cytosol | - | ECIAI1_4166 | -
acetylglutamate kinase | N-acetyl-L-glutamate + ATP <-> N-acetylglutamyl-phosphate + ADP | cytosol | - | ECIAI1_4167 | -
N-acetylglutamate synthase; amino acid acetyltransferase | L-glutamate + acetyl-CoA <-> H+ + N-acetyl-L-glutamate + CoA | cytosol | - | ECIAI1_2926 | -
carbamoyl-phosphate synthase large subunit | 2 ATP + hydrogencarbonate + L-glutamine + H2O -> L-glutamate + carbamoyl phosphate + 2 ADP + phosphate + 2 H+ | cytosol | - | ECIAI1_0034 | -
acetylornithine deacetylase | N-acetyl-L-citrulline + H2O -> L-citrulline + acetate | cytosol | - | ECIAI1_4165 | -
argininosuccinate synthetase | L-aspartate + ATP + L-citrulline -> H+ + L-arginino-succinate + diphosphate + AMP | cytosol | - | ECIAI1_3321 | -
argininosuccinate lyase | L-arginino-succinate <-> fumarate + L-arginine | cytosol | - | ECIAI1_4168 | -

Genes: ECIAI1_4167, ECIAI1_3498, ECIAI1_4168, ECIAI1_3321, ECIAI1_0034, ECIAI1_4166, ECIAI1_2926, ECIAI1_4165